One subsystem of GCF_017165195.1 (allons42/eBiota), a genome-scale metabolic model of an organism or community that the file does not name: 5 reactions and 9 genes.
The model file names no subsystems; reactions are grouped by the subsystem or pathway that their identifiers have in BiGG, VMH, KEGG or MetaCyc, so a group may be only a fragment of its pathway.

- H+ + D-Lactaldehyde + Nicotinamide adenine dinucleotide - reduced <=> (R)-Propane-1,2-diol + Nicotinamide adenine dinucleotide in the cytosol. Lacaldehyde reductase (R-propane-1,2-diol forming) (EC 1.1.1.77), encoded by WP_105779840.1.
- Dihydroxyacetone phosphate => Methylglyoxal + Phosphate in the cytosol. Methylglyoxal synthase (EC 4.2.3.3), encoded by WP_006398748.1 (can also be spontaneous).
- H+ + Methylglyoxal + Nicotinamide adenine dinucleotide phosphate - reduced => Acetol + Nicotinamide adenine dinucleotide phosphate in the cytosol. Aldose reductase (methylglyoxal) (EC 1.1.1.-), encoded by WP_006398516.1 or WP_006402978.1 or WP_012216326.1 or WP_206380560.1.
- Reduced glutathione + Methylglyoxal => (R)-S-Lactoylglutathione in the cytosol. Lactoylglutathione lyase (EC 4.4.1.5), encoded by WP_006398327.1.
- H2O + (R)-S-Lactoylglutathione => Reduced glutathione + H+ + D-Lactate in the cytosol. Hydroxyacylglutathione hydrolase (EC 3.1.2.6), encoded by WP_006416184.1 or WP_206381025.1.

Subsystem: Methylglyoxal Metabolism